SRR9275142.asm1 (Gibbons-Lab/2021_microbiome_course_data): Purine metabolism (De novo)
Organism: an organism or community that the file does not name
3 reactions and 4 genes.
The model file names no subsystems; reactions are grouped by the subsystem or pathway that their identifiers have in BiGG, VMH, KEGG or MetaCyc, so a group may be only a fragment of its pathway.

1. Phosphoribosylamine---glycine ligase (PPRGL), EC 6.3.4.13
   ATP + Glycine + 5-Phospho-beta-D-ribosylamine <=> ADP + N1-(5-Phospho-D-ribosyl)glycinamide + H+ + Phosphate  (cytosol)
   Genes: k141_21_49

2. Phosphoribosylformylglycinamidine cyclo-ligase (PRFGCL), EC 6.3.3.1
   ATP + 2-(Formamido)-N1-(5-phospho-D-ribosyl)acetamidine => ADP + 5-amino-1-(5-phospho-D-ribosyl)imidazole + Phosphate + H+  (cytosol)
   Genes: k141_21_50

3. Phosphoribosylaminoimidazole carboxylase  ATP dependent (AIRC1)
   5-amino-1-(5-phospho-D-ribosyl)imidazole + ATP + CO2 + H2O => 5-amino-1-(5-phospho-D-ribosyl)imidazole-4-carboxylate + ADP + 2 H+ + Phosphate  (cytosol)
   Genes: k141_21_42 and k141_21_43